GCA_003086375-draft (mjrimon/Sulfolobus-panGEM): methyl ketone biosynthesis (engineered)
Organism: an organism or community that the file does not name
23 reactions and 3 genes.

1. 3-Hydroxypropionyl-CoA hydro-lyase (rxn02181_c0), EC 4.2.1.17
   3-Hydroxypropanoyl-CoA <-> H2O + Acrylyl-CoA  (cytosol)
   Genes: PVU70008.1
   KEGG R03045; MetaNetX MNXR100691

2. 3-Hydroxyisopentyl-CoA hydro-lyase (rxn02888_c0), EC 4.2.1.17
   3-Hydroxyisovaleryl-CoA <-> H2O + H+ + Dimethylacryloyl-CoA  (cytosol)
   Genes: PVU70008.1
   KEGG R04137; MetaNetX MNXR97882

3. (S)-3-Hydroxydodecanoyl-CoA hydro-lyase (rxn02911_c0), EC 4.2.1.17
   (S)-3-Hydroxydodecanoyl-CoA <-> H2O + (2E)-Dodecenoyl-CoA  (cytosol)
   Genes: PVU70008.1
   KEGG R04170; MetaNetX MNXR97890

4. (2S,3S)-3-Hydroxy-2-methylbutanoyl-CoA hydro-liase (rxn02934_c0), EC 4.2.1.17
   2-methyl-3-hydroxy-butyryl-CoA <-> H2O + Tiglyl-CoA  (cytosol)
   Genes: PVU70008.1
   KEGG R04204; MetaNetX MNXR97894

5. Enoyl-CoA-hydratase-1 (rxn13450_c0), EC 4.2.1.17
   H2O + H+ + Tiglyl-CoA <-> 3-Hydroxy-2-methyl-butyryl-CoA  (cytosol)
   Genes: PVU70008.1

6. (S)-3-Hydroxyisobutyryl-CoA hydro-lyase (rxn02949_c0), EC 4.2.1.17
   H2O + Methacrylyl-CoA <-> (S)-3-Hydroxyisobutyryl-CoA  (cytosol)
   Genes: PVU70008.1
   MetaNetX MNXR97885

7. (S)-3-Hydroxyhexadecanoyl-CoA hydro-lyase (rxn03240_c0), EC 4.2.1.17
   (S)-3-Hydroxyhexadecanoyl-CoA <-> H2O + (2E)-Hexadecenoyl-CoA  (cytosol)
   Genes: PVU70008.1
   KEGG R04738; MetaNetX MNXR97892

8. (S)-3-Hydroxytetradecanoyl-CoA hydro-lyase (rxn03241_c0), EC 4.2.1.17
   (S)-3-Hydroxytetradecanoyl-CoA <-> H2O + (2E)-Tetradecenoyl-CoA  (cytosol)
   Genes: PVU70008.1
   KEGG R04740; MetaNetX MNXR97891

9. (S)-Hydroxydecanoyl-CoA hydro-lyase (rxn03245_c0), EC 4.2.1.17
   (S)-Hydroxydecanoyl-CoA <-> H2O + (2E)-Decenoyl-CoA  (cytosol)
   Genes: PVU70008.1
   KEGG R04744; MetaNetX MNXR97889

10. (S)-Hydroxyoctanoyl-CoA hydro-lyase (rxn03247_c0), EC 4.2.1.17
   (S)-Hydroxyoctanoyl-CoA <-> H2O + (2E)-Octenoyl-CoA  (cytosol)
   Genes: PVU70008.1
   KEGG R04746; MetaNetX MNXR97888

11. (S)-Hydroxyhexanoyl-CoA hydro-lyase (rxn03250_c0), EC 4.2.1.17
   (S)-Hydroxyhexanoyl-CoA <-> H2O + (2E)-Hexenoyl-CoA  (cytosol)
   Genes: PVU70008.1
   KEGG R04749; MetaNetX MNXR97886

12. cis-2-Methyl-5-isopropylhexa-2,5-dienoyl-CoA hydro-lyase (rxn04274_c0), EC 4.2.1.17
   H2O + cis-2-Methyl-5-isopropylhexa-2,5-dienoyl-CoA <-> 3-Hydroxy-2,6-dimethyl-5-methylene-heptanoyl-CoA  (cytosol)
   Genes: PVU70008.1
   KEGG R06411; MetaNetX MNXR110228

13. trans-2-Methyl-5-isopropylhexa-2,5-dienoyl-CoA hydro-lyase (rxn04275_c0), EC 4.2.1.17
   H2O + trans-2-Methyl-5-isopropylhexa-2,5-dienoyl-CoA <-> 3-Hydroxy-2,6-dimethyl-5-methylene-heptanoyl-CoA  (cytosol)
   Genes: PVU70008.1
   KEGG R06412; MetaNetX MNXR110229

14. (3S)-3-hydroxyacyl-CoA hydro-lyase (rxn04751_c0), EC 4.2.1.17
   H2O + 5-Carboxy-2-pentenoyl-CoA <-> H+ + (3S)-3-Hydroxyadipyl-CoA  (cytosol)
   Genes: PVU70008.1
   MetaNetX MNXR110666

15. (3S)-3-Hydroxyacyl-CoA hydro-lyase (rxn06216_c0), EC 4.2.1.17
   (S)-3-Hydroxyacyl-CoA <-> H2O + trans-2-Enoyl-CoA  (cytosol)
   Genes: PVU70008.1
   KEGG R02685; MetaNetX MNXR107667

16. (3R)-3-Hydroxyacyl-CoA hydro-lyase (rxn06347_c0), EC 4.2.1.17
   (R)-3-Hydroxyacyl-CoA <-> H2O + cis-2,3-Dehydroacyl-CoA  (cytosol)
   Genes: PVU70008.1
   KEGG R03224; MetaNetX MNXR108030

17. rxn07679 (rxn07679_c0), EC 4.2.1.17
   3-Hydroxy-OPC8-CoA <-> H2O + trans-2-Enoyl-OPC8-CoA  (cytosol)
   Genes: PVU70008.1
   KEGG R07889; MetaNetX MNXR111472

18. rxn07683 (rxn07683_c0), EC 4.2.1.17
   3-Hydroxy-OPC6-CoA <-> H2O + trans-2-Enoyl-OPC6-CoA  (cytosol)
   Genes: PVU70008.1
   KEGG R07893; MetaNetX MNXR111476

19. rxn07687 (rxn07687_c0), EC 4.2.1.17
   3-Hydroxy-OPC4-CoA <-> H2O + trans-2-Enoyl-OPC4-CoA  (cytosol)
   Genes: PVU70008.1
   KEGG R07897; MetaNetX MNXR111480

20. 3-hydroxy-5-methylhex-4-enoyl-CoA hydro-lyase (rxn07882_c0), EC 4.2.1.17
   H2O + (2E)-5-Methylhexa-2,4-dienoyl-CoA <-> 3-Hydroxy-5-methylhex-4-enoyl-CoA  (cytosol)
   Genes: PVU70008.1
   KEGG R08093; MetaNetX MNXR111672

21. 3-hydroxyacyl-CoA dehydratase (3-hydroxyoctadecanoyl-CoA) (rxn08413_c0), EC 4.2.1.17
   (S)-3-Hydroxyoctadecanoyl-CoA <-> H2O + (2E)-Octadecenoyl-CoA  (cytosol)
   Genes: PVU70008.1

22. Enoyl-CoA hydratase (rxn11152_c0), EC 4.2.1.17
   H2O + H+ + Methacrylyl-CoA <-> 3-Hydroxyisobutyryl-CoA  (cytosol)
   Genes: PVU70008.1

23. 3-Hydroxy-2-methylpropanoate:NAD+ oxidoreductase (rxn15510_c0), EC 1.1.1.31
   NAD + (2R)-3-hydroxy-2-methylpropanoate <-> H+ + NADH + (2S)-2-methyl-3-oxopropanoate  (cytosol)
   Genes: PVU69174.1 or PVU70017.1

Genes: PVU70008.1, PVU69174.1, PVU70017.1